One subsystem of SRR9205717.asm1 (Gibbons-Lab/2021_microbiome_course_data), a genome-scale metabolic model of an organism or community that the file does not name: 3 reactions and 3 genes.
The model file names no subsystems; reactions are grouped by the subsystem or pathway that their identifiers have in BiGG, VMH, KEGG or MetaCyc, so a group may be only a fragment of its pathway.

1. Acetolactate synthase (step 2)
   2-(alpha-Hydroxyethyl)thiamine diphosphate + Pyruvate => (S)-2-Acetolactate + Thiamine diphosphate  (cytosol)
   Genes: k141_34_32 or k141_40_143

2. Ketol-acid reductoisomerase
   (S)-2-Aceto-2-hydroxybutanoate => (R)-3-Hydroxy-3-methyl-2-oxopentanoate  (cytosol)
   Genes: k141_40_140

3. Ketol-acid reductoisomerase, (R)-2,3-Dihydroxy-3-methylpentanoate forming
   (R)-3-Hydroxy-3-methyl-2-oxopentanoate + H+ + NADPH => (R)-2,3-Dihydroxy-3-methylpentanoate + NADP+  (cytosol)
   Genes: k141_40_140

Subsystem: Amino acid metabolism: Valine, Leucine and Isoleucine biosynthesis